dTDP-L-olivose biosynthesis in Bacteroides fragilis YCH46
Subsystem of Generated by homology with MetaCyc database (JunGeng/Microbiota-D3), a genome-scale metabolic model of Bacteroides fragilis YCH46. It holds 4 reactions and 9 genes.

reaction | equation | compartment | EC | gene rule | PMID
DTDPGLUCOSEPP-RXN: glucose-1-phosphate thymidylyltransferase;dTDP-glucose pyrophosphorylase | alpha-D-glucopyranose 1-phosphate + H+ + dTTP -> dTDP-alpha-D-glucose + diphosphate | system | 2.7.7.24 | YP_098090.1 or YP_098378.1 or YP_099867.1 or YP_100941.1 or YP_100989.1 | -
DTDPGLUCDEHYDRAT-RXN: dTDP-glucose 4,6-dehydratase;dTDP-D-glucose 4,6-dehydratase;dTDP-glucose-4,6-dehydratase | dTDP-alpha-D-glucose -> dTDP-4-dehydro-6-deoxy-alpha-D-glucopyranose + H2O | system | 4.2.1.46 | YP_098092.1 or YP_100988.1 | -
RXN-12404: dTDP-4-dehydro-6-deoxy-D-glucose 2,3-dehydratase | dTDP-4-dehydro-6-deoxy-alpha-D-glucopyranose -> dTDP-2,6-dideoxy-D-glycero-hex-2-enos-4-ulose + H+ + H2O | system | - | YP_098094.1 | 11932454, 18345667
RXN-16262: dTDP-2,6-dideoxy-D-glycero-hex-2-enos-4-ulose 3-ketoreductase;dTDP-3,4-didehydro-2,6-dideoxy-alpha-D-glucose reductase;dTDP-3,4-diketo-2,6-dideoxy-D-glucose 3-ketoreductase | dTDP-3,4-didehydro-2,6-dideoxy-alpha-D-glucose + NADPH + H+ -> dTDP-4-dehydro-2,6-dideoxy-alpha-D-threo-hexopyranose + NADP+ | system | 1.1.1.384 | YP_098095.1 | 11932454